Reactions with no subsystem in an organism or community that the file does not name (part 1 of 2)
Subsystem of SRR22360822_bin.23 (ParkinsonLab/Chicken_microbiome), a genome-scale metabolic model of an organism or community that the file does not name. It holds 373 reactions and 28 genes.

reaction | equation | compartment | EC | gene rule | PMID
ATP phosphohydrolase (polar-amino-acid-importing) | H2O [cytosol] + ATP [cytosol] + L-Glutamate [extracellular space] → Phosphate [cytosol] + H+ [cytosol] + ADP [cytosol] + L-Glutamate [cytosol] | several | 3.6.3.21 | k141_70275_3707_5233 or k141_80947_6289_7794 | -
Bacterial Gram-negative biomass reaction | 34.9229 H2O + 0.00394667 NADP + 0.00394667 NAD + 40.1655 ATP + 0.145888 L-Methionine + 0.00394667 S-Adenosyl-L-methionine + 0.00394667 CoA + 0.249808 L-Glutamate + 0.249808 L-Glutamine + 0.228825 L-Aspartate + 0.487626 L-Alanine + 0.581554 Glycine + 0.203371 GTP + 0.228825 L-Asparagine + 0.00394667 Riboflavin + 0.280785 L-Arginine + 0.126317 CTP + 0.204843 L-Serine + 0.136423 UTP + 0.0539586 L-Tryptophan + 0.175865 L-Phenylalanine + 0.1309 L-Tyrosine + 0.240815 L-Threonine + 0.0869334 L-Cysteine + 0.00394667 Tetrahydrofolate + 0.00394667 10-Formyltetrahydrofolate + 0.427672 L-Leucine + 0.0246833 dATP + 0.00394667 Putrescine + 0.0899311 L-Histidine + 0.401692 L-Valine + 0.025486 dGTP + 0.00394667 Spermidine + 0.275789 L-Isoleucine + 0.0246833 TTP + 0.32575 L-Lysine + 0.0137989 Bactoprenyl diphosphate + 0.00729432 Mn2+ + 0.00729432 Zn2+ + 0.209839 L-Proline + 0.00729432 Co2+ + 0.00729432 fe3 + 0.00729432 Ca2+ + 0.00729432 Cu2+ + 0.00729432 Fe2+ + 0.00394667 GSH + 0.00394667 ACP + 0.00729432 Cl- + 0.00729432 K+ + 0.00729432 Mg + 0.025486 dCTP + 0.00729432 Sulfate + 0.00394667 FAD + 0.00394667 TPP + 0.00394667 5-Methyltetrahydrofolate + 0.00394667 Pyridoxal phosphate + 0.00394667 Heme + 0.00394667 Calomide + 0.00394667 Siroheme + 0.0104045 Phosphatidylglycerol dioctadecanoyl + 0.0104045 Stearoylcardiolipin (B. subtilis) + 0.0104045 Diisoheptadecanoylphosphatidylglycerol + 0.0104045 Isoheptadecanoylcardiolipin (B. subtilis) + 0.0104045 Dianteisoheptadecanoylphosphatidylglycerol + 0.0104045 Anteisoheptadecanoylcardiolipin (B. subtilis) + 0.0104045 phosphatidylethanolamine dioctadecanoyl + 0.0104045 Dianteisoheptadecanoylphosphatidylethanolamine + 0.0104045 Diisoheptadecanoylphosphatidylethanolamine + 0.0137989 core oligosaccharide lipid A + 0.0137989 Peptidoglycan polymer (n subunits) → 0.731926 PPi + 39.9927 Phosphate + 40 H+ + 40 ADP + 0.00394667 Dimethylbenzimidazole + 0.00394667 apo-ACP + 0.00394667 Cobinamide + 0.0137989 Peptidoglycan polymer (n-1 subunits) + Biomass | cytosol | - | - | -
ATP:cobinamide Cobeta-adenosyltransferase | ATP + Cobinamide ⇌ Triphosphate + Adenosyl cobinamide | cytosol | 2.5.1.17 | - | -
adenylate kinase (Inorganic triphosphate) | H+ + Triphosphate + AMP ⇌ PPi + ADP | cytosol | - | - | -
rxn04413 | GTP + Adenosyl cobinamide → H+ + GDP + Adenosyl cobinamide phosphate | cytosol | 2.7.1.156 | - | -
Adenosyl cobinamide phosphate guanyltransferase | GTP + Adenosyl cobinamide phosphate ⇌ PPi + Adenosylcobinamide-GDP | cytosol | 2.7.7.62 | - | -
Adenosylcobalamin 5'-phosphate synthase | alpha-Ribazole + Adenosylcobinamide-GDP ⇌ H+ + Calomide + GMP | cytosol | 2.7.8.26 | - | -
ATP:GMP phosphotransferase | H+ + ATP + GMP ⇌ ADP + GDP | cytosol | 2.7.4.8 | - | -
Guanosine 5'-monophosphate phosphohydrolase | H2O + GMP → Phosphate + Guanosine | cytosol | 3.1.3.5 | - | -
Guanosine ion-coupled transport | H+ [extracellular space] + Guanosine [extracellular space] ⇌ H+ [cytosol] + Guanosine [cytosol] | several | - | k141_115915_1917_3407 | -
transport of guanosine [extraorganism-cytosol](secondary symport) | H+ [extracellular space] + Guanosine [periplasm] ⇌ H+ [cytosol] + Guanosine [cytosol] | several | - | k141_115915_1917_3407 | -
ATP:guanosine 5'-phosphotransferase | ATP + Guanosine → H+ + ADP + GMP | cytosol | 2.7.1.73 | - | -
CoA:apo-[acyl-carrier-protein] pantetheinephosphotransferase | CoA + apo-ACP ⇌ H+ + ACP + Adenosine 3-5-bisphosphate | cytosol | 2.7.8.7 | - | -
Adenosine 3',5'-bisphosphate 3'-phosphohydrolase | H2O + Adenosine 3-5-bisphosphate → Phosphate + AMP | cytosol | 3.1.3.7 | - | -
Malonyl-CoA:[acyl-carrier-protein] S-malonyltransferase | ACP + Malonyl-CoA → CoA + Malonyl-acyl-carrierprotein- | cytosol | 2.3.1.85, 2.3.1.86 | - | -
dodecanoyl-[acyl-carrier-protein]:malonyl-[acyl-carrier-protein] C-acyltransferase (decarboxylating) | H+ + Dodecanoyl-ACP + Malonyl-acyl-carrierprotein- → CO2 + ACP + 3-oxotetradecanoyl-acp | cytosol | 2.3.1.85, 2.3.1.86 | - | -
(3R)-3-Hydroxytetradecanoyl-[acyl-carrier-protein]:NADP+ oxidoreductase | NADP + HMA ⇌ H+ + NADPH + 3-oxotetradecanoyl-acp | cytosol | 1.1.1.100 | - | -
glycerol-3-phosphate acyltransferase (C14:0) | Glycerol-3-phosphate + Myristoyl-ACP ⇌ ACP + 1-tetradecanoyl-sn-glycerol 3-phosphate | cytosol | 2.3.1.15 | - | -
[Acyl-carrier-protein] acetyltransferase | CoA + Dodecanoyl-ACP ⇌ ACP + Lauroyl-CoA | cytosol | - | - | -
Lysophospholipase L1 (2-acylglycerophosphotidate, n-C14:0) (periplasm) | H2O + 1-tetradecanoyl-sn-glycerol 3-phosphate ⇌ H+ + Glycerol-3-phosphate + Myristic acid | cytosol | 3.1.1.5 | - | -
Phosphatidylglycerol synthase (n-C18:0) | Glycerol-3-phosphate + CDP-1,2-dioctadecanoylglycerol → CMP + Phosphatidylglycerophosphate dioctadecanoyl | cytosol | 2.7.8.5 | - | -
phosphatidylglycerol phosphate phosphatase (n-C18:0) | H2O + Phosphatidylglycerophosphate dioctadecanoyl → Phosphate + H+ + Phosphatidylglycerol dioctadecanoyl | cytosol | 3.1.3.27 | - | -
stearoyl-cardiolipin synthase | 2 Phosphatidylglycerol dioctadecanoyl ⇌ Glycerol + Stearoylcardiolipin (B. subtilis) | cytosol | - | - | -
isoheptadecanoyl-cardiolipin synthase | 2 Diisoheptadecanoylphosphatidylglycerol ⇌ Glycerol + Isoheptadecanoylcardiolipin (B. subtilis) | cytosol | - | - | -
anteisoheptadecanoyl-cardiolipin synthase | 2 Dianteisoheptadecanoylphosphatidylglycerol ⇌ Glycerol + Anteisoheptadecanoylcardiolipin (B. subtilis) | cytosol | - | - | -
glycerol:NAD+ 2-oxidoreductase | NAD + Glycerol ⇌ H+ + NADH + Glycerone | cytosol | 1.1.1.6 | - | -
acyl-CoA:sn-glycerol-3-phosphate 1-O-acyltransferase | Glycerol-3-phosphate + strcoa → CoA + 1-octadecanoyl-sn-glycerol 3-phosphate | cytosol | 2.3.1.15 | - | -
stearoyl-1-acylglycerol-3-phosphate O-acyltransferase | H+ + strcoa + 1-octadecanoyl-sn-glycerol 3-phosphate → CoA + 1,2-dioctadecanoyl-sn-glycerol 3-phosphate | cytosol | 2.3.1.51 | - | -
CDP-diacylglycerol synthetase (n-C18:0) | CTP + 1,2-dioctadecanoyl-sn-glycerol 3-phosphate → PPi + H+ + CDP-1,2-dioctadecanoylglycerol | cytosol | 2.7.7.41 | - | -
Phosphatidylserine syntase (n-C18:0) | L-Serine + CDP-1,2-dioctadecanoylglycerol → 2 H+ + CMP + phosphatidylserine dioctadecanoyl | cytosol | 2.7.8.8 | - | -
Phosphatidylserine decarboxylase (n-C18:0) | 2 H+ + phosphatidylserine dioctadecanoyl → CO2 + phosphatidylethanolamine dioctadecanoyl | cytosol | 4.1.1.65 | - | -
isoheptadecanoyl-glycerol-3-phosphate O-acyltransferase | Glycerol-3-phosphate + fa11coa → CoA + 1-isoheptadecanoyl-sn-glycerol 3-phosphate | cytosol | 2.3.1.15 | - | -
isoheptadecanoyl-1-acylglycerol-3-phosphate O-acyltransferase | fa11coa + 1-isoheptadecanoyl-sn-glycerol 3-phosphate → H+ + CoA + 1,2-diisoheptadecanoyl-sn-glycerol 3-phosphate | cytosol | 2.3.1.51 | - | -
isoheptadecanoyl-phosphatidate cytidylyltransferase | CTP + 1,2-diisoheptadecanoyl-sn-glycerol 3-phosphate ⇌ PPi + H+ + CDP-1,2-diisoheptadecanoylglycerol | cytosol | 2.7.7.41 | - | -
isoheptadecanoyl-CDPdiacylglycerol-serine O-phosphatidyltransferase | L-Serine + CDP-1,2-diisoheptadecanoylglycerol → 2 H+ + CMP + Diisoheptadecanoylphosphatidylserine | cytosol | 2.7.8.8 | - | -
isoheptadecanoyl-phosphatidylserine decarboxylase | 2 H+ + Diisoheptadecanoylphosphatidylserine ⇌ CO2 + Diisoheptadecanoylphosphatidylethanolamine | cytosol | 4.1.1.65 | - | -
isoheptadecanoyl-CDPdiacylglycerol:sn-glycerol-3-phosphate 3-phosphatidyltransferase | Glycerol-3-phosphate + CDP-1,2-diisoheptadecanoylglycerol ⇌ CMP + Diisoheptadecanoylphosphatidylglycerophosphate | cytosol | 2.7.8.5 | - | -
isoheptadecanoyl-Phosphatidylglycerophosphate phosphohydrolase | H2O + Diisoheptadecanoylphosphatidylglycerophosphate → Phosphate + H+ + Diisoheptadecanoylphosphatidylglycerol | cytosol | 3.1.3.27 | - | -
anteisoheptadecanoyl-glycerol-3-phosphate O-acyltransferase | Glycerol-3-phosphate + fa12coa → CoA + 1-anteisoheptadecanoyl-sn-glycerol 3-phosphate | cytosol | 2.3.1.15 | - | -
anteisoheptadecanoyl-1-acylglycerol-3-phosphate O-acyltransferase | fa12coa + 1-anteisoheptadecanoyl-sn-glycerol 3-phosphate → H+ + CoA + 1,2-dianteisoheptadecanoyl-sn-glycerol 3-phosphate | cytosol | 2.3.1.51 | - | -
anteisoheptadecanoyl-phosphatidate cytidylyltransferase | CTP + 1,2-dianteisoheptadecanoyl-sn-glycerol 3-phosphate ⇌ PPi + H+ + CDP-1,2-dianteisoheptadecanoylglycerol | cytosol | 2.7.7.41 | - | -
anteisoheptadecanoyl-CDPdiacylglycerol-serine O-phosphatidyltransferase | L-Serine + CDP-1,2-dianteisoheptadecanoylglycerol → 2 H+ + CMP + Dianteisoheptadecanoylphosphatidylserine | cytosol | 2.7.8.8 | - | -
anteisoheptadecanoyl-phosphatidylserine decarboxylase | 2 H+ + Dianteisoheptadecanoylphosphatidylserine ⇌ CO2 + Dianteisoheptadecanoylphosphatidylethanolamine | cytosol | 4.1.1.65 | - | -
anteisoheptadecanoyl-CDPdiacylglycerol:sn-glycerol-3-phosphate 3-phosphatidyltransferase | Glycerol-3-phosphate + CDP-1,2-dianteisoheptadecanoylglycerol ⇌ CMP + Dianteisoheptadecanoylphosphatidylglycerophosphate | cytosol | 2.7.8.5 | - | -
anteisoheptadecanoyl-Phosphatidylglycerophosphate phosphohydrolase | H2O + Dianteisoheptadecanoylphosphatidylglycerophosphate → Phosphate + H+ + Dianteisoheptadecanoylphosphatidylglycerol | cytosol | 3.1.3.27 | - | -
Tetradecanoate transport via proton symport | H+ [extracellular space] + Myristic acid [extracellular space] ⇌ H+ [cytosol] + Myristic acid [cytosol] | several | - | - | -
Peptidoglycan subunit synthesis | Undecaprenyl-diphospho-N-acetylmuramoyl--N-acetylglucosamine-L-ala-D-glu-meso-2-6-diaminopimeloyl-D-ala-D-ala + Peptidoglycan polymer (n-1 subunits) ⇌ Bactoprenyl diphosphate + Peptidoglycan polymer (n subunits) | cytosol | - | - | -
Undecaprenyl-diphosphate phosphohydrolase | H2O + Bactoprenyl diphosphate → Phosphate + 2 H+ + Undecaprenylphosphate | cytosol | 3.6.1.27 | - | -
L-Glutamate:L-cysteine gamma-ligase (ADP-forming) | ATP + L-Glutamate + L-Cysteine → Phosphate + H+ + ADP + gamma-Glutamylcysteine | cytosol | 6.3.2.2 | - | -
gamma-L-Glutamyl-L-cysteine:glycine ligase (ADP-forming) | ATP + Glycine + gamma-Glutamylcysteine → Phosphate + H+ + ADP + GSH | cytosol | 6.3.2.3 | - | -
beta-alanine:2-oxoglutarate aminotransferase | 2-Oxoglutarate + beta-Alanine ⇌ L-Glutamate + 3-Oxopropanoate | cytosol | 2.6.1.19 | - | -
4-Aminobutanoate:2-oxoglutarate aminotransferase | 2-Oxoglutarate + GABA ⇌ L-Glutamate + 4-Oxobutanoate | cytosol | 2.6.1.19 | - | -
Succinate-semialdehyde:NADP+ oxidoreductase | H2O + NADP + 4-Oxobutanoate → 2 H+ + NADPH + Succinate | cytosol | 1.2.1.79 | - | -
Citrate transport via succinate antiport (periplasm) | H+ [extracellular space] + Citrate [extracellular space] + Succinate [cytosol] ⇌ H+ [cytosol] + Citrate [cytosol] + Succinate [extracellular space] | several | - | - | -
Transport of citrate, extracellular | 3 H+ [extracellular space] + Citrate [extracellular space] ⇌ 3 H+ [cytosol] + Citrate [cytosol] | several | 2.A.1.6.- | k141_105952_1117_2439 | -
transport of citrate [extraorganism-cytosol](secondary symport) | H+ [extracellular space] + Citrate [periplasm] ⇌ H+ [cytosol] + Citrate [cytosol] | several | - | k141_105952_1117_2439 | -
3-oxopropanoate:NADP+ oxidoreductase (CoA-malonylating) | NADP + CoA + 3-Oxopropanoate ⇌ H+ + NADPH + Malonyl-CoA | cytosol | 1.2.1.75 | - | -
b-ketoacyl synthetase (Iso-C17:0) | 17 H+ + 12 NADPH + 6 Malonyl-CoA + Isovaleryl-CoA → 5 H2O + 12 NADP + 7 CoA + 6 CO2 + fa11 | cytosol | - | - | -
b-ketoacyl synthetase (Anteiso-C17:0) | 17 H+ + 12 NADPH + 6 Malonyl-CoA + 2-Methylbutyryl-CoA → 5 H2O + 12 NADP + 7 CoA + 6 CO2 + fa12 | cytosol | - | - | -
fatty acyl-CoA synthase (n-C8:0CoA), lumped reaction | 9 H+ + Acetyl-CoA + 6 NADPH + 3 Malonyl-CoA → 3 H2O + 6 NADP + 3 CoA + 3 CO2 + Octanoyl-CoA | cytosol | - | - | -
fatty acyl-CoA synthase (n-C10:0CoA) | 3 H+ + 2 NADPH + Octanoyl-CoA + Malonyl-CoA → H2O + 2 NADP + CoA + CO2 + Decanoyl-CoA | cytosol | - | - | -
fatty-acyl-CoA synthase (n-C12:0CoA) | 3 H+ + 2 NADPH + Decanoyl-CoA + Malonyl-CoA → H2O + 2 NADP + CoA + CO2 + Lauroyl-CoA | cytosol | - | - | -
ATP phosphohydrolase (polar-amino-acid-importing) | H2O [cytosol] + ATP [cytosol] + L-Lysine [extracellular space] → Phosphate [cytosol] + H+ [cytosol] + ADP [cytosol] + L-Lysine [cytosol] | several | 3.6.3.21 | k141_70275_3707_5233 or k141_80947_6289_7794 | -
ATP phosphohydrolase (polar-amino-acid-importing) | H2O [cytosol] + ATP [cytosol] + L-Aspartate [extracellular space] → Phosphate [cytosol] + H+ [cytosol] + ADP [cytosol] + L-Aspartate [cytosol] | several | 3.6.3.21 | k141_80947_6289_7794 | -
L-aspartate 1-carboxy-lyase (beta-alanine-forming) | H+ + L-Aspartate → CO2 + beta-Alanine | cytosol | 4.1.1.11 | - | -
IMP:L-aspartate ligase (GDP-forming) | L-Aspartate + GTP + IMP → Phosphate + 2 H+ + GDP + Adenylosuccinate | cytosol | 6.3.4.4 | - | -
N6-(1,2-dicarboxyethyl)AMP AMP-lyase (fumarate-forming) | Adenylosuccinate ⇌ AMP + Fumarate | cytosol | 4.3.2.2 | - | -
1-(5'-Phosphoribosyl)-5-amino-4-(N-succinocarboxamide)-imidazole AMP-lyase | SAICAR ⇌ H+ + Fumarate + AICAR | cytosol | 4.3.2.2 | - | -
fumarate reductase | Fumarate + 2-Demethylmenaquinol 8 → Succinate + 2-Demethylmenaquinone 8 | cytosol | 1.3.5.4 | - | -
NADH dehydrogenase (demethylmenaquinone-8 & 2.8 protons) | 3.8 H+ [cytosol] + NADH [cytosol] + 2-Demethylmenaquinone 8 [cytosol] → NAD [cytosol] + 2.8 H+ [extracellular space] + 2-Demethylmenaquinol 8 [cytosol] | several | 7.1.1.2, 1.6.5.3 | - | -
protoporphyrinogen oxidase (anaerobic) | 3 Fumarate + ProtoporphyrinogenIX → Protoporphyrin + 3 Succinate | cytosol | 1.3.3.4 | - | -
protoheme ferro-lyase (protoporphyrin-forming) | Fe2+ + Protoporphyrin ⇌ 2 H+ + Heme | cytosol | 4.99.1.1 | - | -
heme-transporting ATPase | H2O [cytosol] + ATP [cytosol] + Heme [cytosol] → Phosphate [cytosol] + H+ [cytosol] + ADP [cytosol] + Heme [extracellular space] | several | 3.6.3.41 | - | -
Fumarate dependent DHORD | S-Dihydroorotate + Fumarate → Orotate + Succinate | cytosol | 1.3.98.1, 1.3.3.1 | - | -
10-Formyltetrahydrofolate:5'-phosphoribosyl-5-amino-4-imidazolecarboxamide formyltransferase | 10-Formyltetrahydrofolate + AICAR ⇌ Tetrahydrofolate + FAICAR | cytosol | 2.1.2.3 | - | -
5,6,7,8-Tetrahydrofolate:NAD+ oxidoreductase | NAD + Tetrahydrofolate ⇌ H+ + NADH + Dihydrofolate | cytosol | 1.5.1.3, 1.5.1.4 | - | -
10-Formyltetrahydrofolate:5'-phosphoribosylglycinamide formyltransferase | 10-Formyltetrahydrofolate + GAR ⇌ H+ + Tetrahydrofolate + N-Formyl-GAR | cytosol | 2.1.2.2 | - | -
5-Methyltetrahydrofolate:Corrinoid Co-methyltransferase | H+ + Corrinoid + 5-Methyltetrahydrofolate ⇌ Tetrahydrofolate + Methylcorrinoid | cytosol | 2.1.1.258 | - | -
glycine synthase | NAD + Glycine + Tetrahydrofolate → NH3 + CO2 + NADH + 5-10-Methylenetetrahydrofolate | cytosol | 2.1.2.10 | - | -
5,10-methylenetetrahydrofolate,NADPH:dUMP C-methyltransferase | 5-10-Methylenetetrahydrofolate + dUMP + FADH2 → H+ + Tetrahydrofolate + FAD + dTMP | cytosol | 2.1.1.148 | - | -
ATP:dTMP phosphotransferase | H+ + ATP + dTMP ⇌ ADP + dTDP | cytosol | 2.7.4.13, 2.7.4.12 | - | -
ATP:dTDP phosphotransferase | ATP + dTDP ⇌ ADP + TTP | cytosol | 2.7.4.6 | - | -
5'-Phosphoribosylformylglycinamide:L-glutamine amido-ligase (ADP-forming) | H2O + ATP + L-Glutamine + N-Formyl-GAR → Phosphate + H+ + ADP + L-Glutamate + 5'-Phosphoribosylformylglycinamidine | cytosol | 6.3.5.3 | - | -
IMP 1,2-hydrolase (decyclizing) | H2O + IMP ⇌ FAICAR | cytosol | 2.1.2.3, 3.5.4.10 | - | -
Carbamoyl-phosphate:L-aspartate carbamoyltransferase | L-Aspartate + Carbamoylphosphate ⇌ Phosphate + H+ + N-Carbamoyl-L-aspartate | cytosol | 2.1.3.2 | - | -
L-aspartate oxidase | L-Aspartate + Glycerone-phosphate + FAD → 2 H2O + Phosphate + FADH2 + Quinolinate | cytosol | - | - | -
rxn01267 | H+ + Quinolinate → CO2 + Niacin | cytosol | - | - | -
ATP phosphohydrolase (polar-amino-acid-importing) | H2O [cytosol] + ATP [cytosol] + L-Arginine [extracellular space] → Phosphate [cytosol] + H+ [cytosol] + ADP [cytosol] + L-Arginine [cytosol] | several | 3.6.3.21, 3.A.1.3.- | k141_70275_3707_5233 or k141_80947_6289_7794 | -
L-Arginine iminohydrolase | H2O + L-Arginine → NH3 + Citrulline | cytosol | 3.5.3.6 | - | -
Carbamoyl-phosphate:L-ornithine carbamoyltransferase | Ornithine + Carbamoylphosphate ⇌ Phosphate + H+ + Citrulline | cytosol | 2.1.3.3 | - | -
arginine/ornithine antiporter (periplasm) | L-Arginine [extracellular space] + Ornithine [cytosol] ⇌ L-Arginine [cytosol] + Ornithine [extracellular space] | several | - | - | -
ornithine transport via ABC system | H2O [cytosol] + ATP [cytosol] + Ornithine [extracellular space] → Phosphate [cytosol] + H+ [cytosol] + ADP [cytosol] + Ornithine [cytosol] | several | 3.6.3.21 | k141_80947_6289_7794 | -
choline transport via ABC system | H2O [cytosol] + ATP [cytosol] + Choline [extracellular space] → Phosphate [cytosol] + H+ [cytosol] + ADP [cytosol] + Choline [cytosol] | several | - | k141_57804_3_848 | -
choline dehydrogenase | NAD + Choline → H+ + NADH + Betaine aldehyde | cytosol | 1.1.1.1 | - | -
p-Cumic alcohol:NADP+ oxidoreductase | H2O + NADP + Betaine aldehyde ⇌ 2 H+ + NADPH + BET | cytosol | 1.2.1.8 | - | -
S-adenosyl-L-methionine:N,N-dimethylglycine N-methyltransferase | H+ + S-Adenosyl-homocysteine + BET → S-Adenosyl-L-methionine + Dimethylglycine | cytosol | 2.1.1.-, 2.1.1.157, 2.1.1.161 | - | -
S-Adenosyl-L-methionine:glycine N-methyltransferase | S-Adenosyl-L-methionine + Glycine ⇌ H+ + S-Adenosyl-homocysteine + Sarcosine | cytosol | 2.1.1.20 | - | -
S-Adenosyl-L-homocysteine homocysteinylribohydrolase | H2O + S-Adenosyl-homocysteine ⇌ Adenine + S-Ribosylhomocysteine | cytosol | 3.2.2.9 | - | -
AMP:diphosphate phospho-D-ribosyltransferase | PRPP + Adenine → PPi + H+ + AMP | cytosol | 2.4.2.8 | - | -
dimethylglycine dehydrogenase | H2O + H+ + FAD + Dimethylglycine ⇌ Formaldehyde + Sarcosine + FADH2 | cytosol | 1.5.99.2 | - | -
formaldehyde transport via diffusion (extracellular to periplasm) | Formaldehyde [cytosol] ⇌ Formaldehyde [extracellular space] | several | - | - | -
methanol:NAD+ oxidoreductase | NAD + Methanol ⇌ H+ + Formaldehyde + NADH | cytosol | 1.1.1.244 | - | -
Formaldehyde:NAD+ oxidoreductase | H2O + NAD + Formaldehyde → 2 H+ + NADH + Formate | cytosol | 1.2.1.46 | - | -
Anaerobic Adenosine desoxribonucleotide-triphosphate reductase | H+ + ATP + Formate → H2O + CO2 + dATP | cytosol | - | - | -
Anaerobic Cytosine desoxribonucleotide-triphosphate reductase | H+ + CTP + Formate → H2O + CO2 + dCTP | cytosol | - | - | -
Anaerobic Guanine desoxribonucleotide-triphosphate reductase | H+ + GTP + Formate → H2O + CO2 + dGTP | cytosol | - | - | -
formate transport in via proton symport | H+ [extracellular space] + Formate [extracellular space] ⇌ H+ [cytosol] + Formate [cytosol] | several | - | - | -
coproporphyrinogen-III:S-adenosyl-L-methionine oxidoreductase(decarboxylating) | 2 S-Adenosyl-L-methionine + CoproporphyrinogenIII → 2 L-Methionine + 2 CO2 + ProtoporphyrinogenIX + 2 5'-Deoxyadenosine | cytosol | 1.3.98.3 | - | -
5-deoxyadenosine phosphorylase | Phosphate + 5'-Deoxyadenosine → Adenine + 5-Deoxyribose-1-phosphate | cytosol | 2.4.2.28 | - | -
S-methyl-5-thioribose-1-phosphate isomerase | 5-Deoxyribose-1-phosphate ⇌ 5-deoxy-D-ribulose-1-phosphate-c0 | cytosol | - | - | -
5-deoxyribulose-1-phosphate aldolase | 5-deoxy-D-ribulose-1-phosphate-c0 ⇌ Acetaldehyde + Glycerone-phosphate | cytosol | - | - | -
acetaldehyde transport via diffusion (extracellular to periplasm) | Acetaldehyde [cytosol] ⇌ Acetaldehyde [extracellular space] | several | - | - | -
2-iminoacetate synthase | S-Adenosyl-L-methionine + NADPH + L-Tyrosine → H+ + NADP + L-Methionine + p-Cresol + 5'-Deoxyadenosine + Iminoglycine | cytosol | - | - | -
thiazole synthase | 1-deoxy-D-xylulose5-phosphate + C-terminal Gly-NH-CH(2)-C(O)SH residue + Iminoglycine → 2 H2O + (2R,5Z)-4-methyl-5-[2-(phosphonatooxy)ethylidene]-2,5-dihydro-1,3-thiazole-2-carboxylate + C-terminal Gly-Gly residue | cytosol | 2.8.1.10 | - | -
2-(2-carboxy-4-methylthiazol-5-yl)ethyl phosphate isomerase | (2R,5Z)-4-methyl-5-[2-(phosphonatooxy)ethylidene]-2,5-dihydro-1,3-thiazole-2-carboxylate → 2-(2-Carboxy-4-methylthiazol-5-yl)ethyl phosphate | cytosol | 5.3.99.10 | - | -
thiamine-phosphate diphosphorylase | H+ + 4-Amino-2-methyl-5-diphosphomethylpyrimidine + 2-(2-Carboxy-4-methylthiazol-5-yl)ethyl phosphate → PPi + CO2 + Thiamine phosphate | cytosol | 2.5.1.3 | - | -
ATP:[ThiS] adenylyltransferase | ATP + C-terminal Gly-Gly residue → PPi + Adenylated-ThiS-Proteins | cytosol | 2.7.7.73, 2.7.7.M15 | - | -
nonpolar-amino-acid-transporting ATPase | H2O [cytosol] + ATP [cytosol] + L-Leucine [extracellular space] → Phosphate [cytosol] + H+ [cytosol] + ADP [cytosol] + L-Leucine [cytosol] | several | 3.6.3.22 | k141_92660_2112_2807 | -
D-galactose transport via ABC system | H2O [cytosol] + ATP [cytosol] + Galactose [extracellular space] → Phosphate [cytosol] + H+ [cytosol] + ADP [cytosol] + Galactose [cytosol] | several | - | k141_115915_1911_3398 or k141_57804_3_848 | -
ATP phosphohydrolase (polar-amino-acid-importing) | H2O [cytosol] + ATP [cytosol] + L-Histidine [extracellular space] → Phosphate [cytosol] + H+ [cytosol] + ADP [cytosol] + L-Histidine [cytosol] | several | 3.6.3.21 | k141_70275_3707_5233 or k141_80947_6289_7794 | -
nonpolar-amino-acid-transporting ATPase | H2O [cytosol] + ATP [cytosol] + L-Proline [extracellular space] → Phosphate [cytosol] + H+ [cytosol] + ADP [cytosol] + L-Proline [cytosol] | several | 3.6.3.22 | k141_70275_3707_5233 | -
Na+/Proline-L symporter | L-Proline [extracellular space] + Na+ [extracellular space] ⇌ L-Proline [cytosol] + Na+ [cytosol] | several | - | k141_36704_4169_2751 | -
L-proline transport in via proton symport | L-Proline [extracellular space] + H+ [extracellular space] ⇌ H+ [cytosol] + L-Proline [cytosol] | several | - | k141_36704_4169_2751 | -
transport of l-proline [extraorganism-cytosol](secondary symport) | H+ [extracellular space] + L-Proline [periplasm] ⇌ H+ [cytosol] + L-Proline [cytosol] | several | - | k141_36704_4169_2751 | -
D-xylose transport via ABC system | H2O [cytosol] + ATP [cytosol] + Xylose [extracellular space] → Phosphate [cytosol] + H+ [cytosol] + ADP [cytosol] + Xylose [cytosol] | several | - | k141_115915_1911_3398 or k141_57804_3_848 | -
nonpolar-amino-acid-transporting ATPase | H2O [cytosol] + ATP [cytosol] + L-Valine [extracellular space] → Phosphate [cytosol] + H+ [cytosol] + ADP [cytosol] + L-Valine [cytosol] | several | 3.6.3.22 | k141_70275_3707_5233 or k141_92660_2112_2807 or k141_92660_1341_2093 | -
L-valine transport in via sodium symport | L-Valine [extracellular space] + Na+ [extracellular space] ⇌ L-Valine [cytosol] + Na+ [cytosol] | several | - | k141_133529_11556_10318 | -
L-valine transport in via proton symport | L-Valine [extracellular space] + H+ [extracellular space] ⇌ H+ [cytosol] + L-Valine [cytosol] | several | - | k141_133529_11556_10318 | -
L-Valine:pyruvate aminotransferase | Pyruvate + L-Valine ⇌ L-Alanine + 3-Methyl-2-oxobutanoate | cytosol | 2.6.1.66 | - | -
Alanine-Sodium symporter | L-Alanine [extracellular space] + Na+ [extracellular space] ⇌ L-Alanine [cytosol] + Na+ [cytosol] | several | - | k141_160248_13816_15105 | -
L-alanine transport in via proton symport | H+ [extracellular space] + L-Alanine [extracellular space] ⇌ H+ [cytosol] + L-Alanine [cytosol] | several | - | k141_160248_13816_15105 | -
ATP phosphohydrolase (polar-amino-acid-importing) | H2O [cytosol] + ATP [cytosol] + L-Threonine [extracellular space] → Phosphate [cytosol] + H+ [cytosol] + ADP [cytosol] + L-Threonine [cytosol] | several | 3.6.3.21 | k141_70275_3707_5233 or k141_92660_2112_2807 or k141_92660_1341_2093 | -
L-threonine  via sodium symport (periplasm) | L-Threonine [extracellular space] + Na+ [extracellular space] ⇌ L-Threonine [cytosol] + Na+ [cytosol] | several | - | - | -
L-arabinose transport via ABC system | H2O [cytosol] + ATP [cytosol] + L-Arabinose [extracellular space] → Phosphate [cytosol] + H+ [cytosol] + ADP [cytosol] + L-Arabinose [cytosol] | several | - | k141_115915_1911_3398 or k141_57804_3_848 | -
Transport of cytidine, extracellular | H+ [extracellular space] + Cytidine [extracellular space] ⇌ H+ [cytosol] + Cytidine [cytosol] | several | - | k141_133546_5962_7458 | -
cytidine transport in via sodium symport | Cytidine [extracellular space] + Na+ [extracellular space] ⇌ Cytidine [cytosol] + Na+ [cytosol] | several | - | k141_133546_5962_7458 | -
cytidine transport in via proton symport (periplasm) | H+ [extracellular space] + Cytidine [extracellular space] ⇌ H+ [cytosol] + Cytidine [cytosol] | several | - | - | -
nonpolar-amino-acid-transporting ATPase | H2O [cytosol] + ATP [cytosol] + L-Methionine [extracellular space] → Phosphate [cytosol] + H+ [cytosol] + ADP [cytosol] + L-Methionine [cytosol] | several | 3.6.3.22 | k141_92660_2112_2807 | -
INSt2r | H+ [extracellular space] + Inosine [extracellular space] ⇌ H+ [cytosol] + Inosine [cytosol] | several | - | k141_115915_1917_3407 | -
transport of inosine [extraorganism-cytosol](secondary symport) | H+ [extracellular space] + Inosine [periplasm] ⇌ H+ [cytosol] + Inosine [cytosol] | several | - | k141_115915_1917_3407 | -
ATP:inosine 5'-phosphotransferase | ATP + Inosine → H+ + ADP + IMP | cytosol | 2.7.1.73 | - | -
IMP:NAD+ oxidoreductase | H2O + NAD + IMP ⇌ H+ + NADH + XMP | cytosol | 1.1.1.205 | - | -
Xanthosine-5'-phosphate:ammonia ligase (AMP-forming) | NH3 + ATP + XMP → PPi + 3 H+ + AMP + GMP | cytosol | 6.3.4.1, 6.3.5.2 | - | -
Xanthosine 5'-phosphate phosphohydrolase | H2O + XMP → Phosphate + Xanthosine | cytosol | 3.1.3.5 | - | -
Xanthosine transport via proton symport | H+ [extracellular space] + Xanthosine [extracellular space] ⇌ H+ [cytosol] + Xanthosine [cytosol] | several | - | k141_115915_1917_3407 | -
ADNt2r | H+ [extracellular space] + Adenosine [extracellular space] ⇌ H+ [cytosol] + Adenosine [cytosol] | several | - | k141_115915_1917_3407 | -
transport of adenosine [extraorganism-cytosol](secondary symport) | H+ [extracellular space] + Adenosine [periplasm] ⇌ H+ [cytosol] + Adenosine [cytosol] | several | - | k141_115915_1917_3407 | -
iron (II) transport via ABC system | H2O [cytosol] + ATP [cytosol] + Fe2+ [extracellular space] → Phosphate [cytosol] + H+ [cytosol] + ADP [cytosol] + Fe2+ [cytosol] | several | - | k141_111359_6411_8129 or k141_117257_1728_2921 or k141_62211_994_3177 | -
S-Adenosyl-L-methionine:uroporphyrin-III C-methyltransferase | Fe2+ + Sirohydrochlorin → 2 H+ + Siroheme | cytosol | 4.99.1.4 | - | -
glycine transport in/out via proton symport | H+ [extracellular space] + Glycine [extracellular space] ⇌ H+ [cytosol] + Glycine [cytosol] | several | 2.A.3.1.- | k141_160248_13819_15099 | -
glycine transport in via sodium symport (periplasm) | Na+ [extracellular space] + Glycine [extracellular space] ⇌ Glycine [cytosol] + Na+ [cytosol] | several | - | k141_160248_13819_15099 | -
acetyl-phosphate ammonia:thioredoxin disulfide oxidoreductase(glycine-forming) | Phosphate + H+ + Glycine + trdrd → H2O + NH3 + trdox + Acetylphosphate | cytosol | 1.21.4.2 | - | -
ATP:acetate phosphotransferase | ATP + Acetate ⇌ ADP + Acetylphosphate | cytosol | 2.7.2.1, 2.7.2.15 | - | -
NADPH:oxidized-thioredoxin oxidoreductase | H+ + NADPH + trdox → NADP + trdrd | cytosol | 1.8.1.9, 1.6.4.5 | - | -
2'-Deoxyuridine 5'-diphosphate:oxidized-thioredoxin 2'-oxidoreductase | UDP + trdrd → H2O + trdox + dUDP | cytosol | 1.17.4.1 | - | -
ATP:dUMP phosphotransferase | H+ + ATP + dUMP ⇌ ADP + dUDP | cytosol | 2.7.4.12, 2.7.4.13, 2.7.4.9 | - | -
Myo-inositol transporter 1 | H+ [extracellular space] + L-Inositol [extracellular space] ⇌ H+ [cytosol] + L-Inositol [cytosol] | several | - | k141_115915_1911_3398 | -
Na+/myo-inositol symporter (periplasm) | Na+ [extracellular space] + L-Inositol [extracellular space] ⇌ Na+ [cytosol] + L-Inositol [cytosol] | several | - | k141_115915_1911_3398 | -
UDP-galactose:myo-inositol 3-alpha-D-galactosyltransferase | UDP-galactose + L-Inositol ⇌ UDP + Galactinol | cytosol | 2.4.1.123 | - | -
1-alpha-D-Galactosyl-myo-inositol:raffinose galactosyltransferase | Galactinol + Melitose ⇌ L-Inositol + Stachyose | cytosol | 2.4.1.67 | - | -
Na(+)-transporting ATPase | H2O [cytosol] + ATP [cytosol] + Na+ [cytosol] → Phosphate [cytosol] + H+ [cytosol] + ADP [cytosol] + Na+ [extracellular space] | several | 3.6.3.7, 7.2.2.1, 7.2.2.3 | k141_137368_3862_5373 or k141_139738_2854_533 or k141_76269_1600_260 | -
L-fucose transport via proton symport | H+ [extracellular space] + L-Fucose [extracellular space] ⇌ H+ [cytosol] + L-Fucose [cytosol] | several | - | k141_115915_1911_3398 | -
L-alanine transport via ABC system (periplasm) | H2O [cytosol] + ATP [cytosol] + L-Alanine [extracellular space] → Phosphate [cytosol] + H+ [cytosol] + ADP [cytosol] + L-Alanine [cytosol] | several | 3.6.3.22 | k141_70275_3707_5233 or k141_92660_2112_2807 | -
Chloride/proton antiport | H+ [cytosol] + 2 Cl- [extracellular space] ⇌ H+ [extracellular space] + 2 Cl- [cytosol] | several | - | k141_105952_1117_2439 | -
deoxyguanosine transport in via proton symport (periplasm) | H+ [extracellular space] + Deoxyguanosine [extracellular space] ⇌ H+ [cytosol] + Deoxyguanosine [cytosol] | several | - | k141_115915_1917_3407 | -
Mercury (Hg+2) ABC transporter (periplasm) | H2O [cytosol] + ATP [cytosol] + Hg2+ [cytosol] → Phosphate [cytosol] + H+ [cytosol] + ADP [cytosol] + Hg2+ [extracellular space] | several | - | k141_36704_539_2290 or k141_62211_994_3177 | -
K(+)-importing ATPase | H2O [cytosol] + ATP [cytosol] + K+ [extracellular space] → Phosphate [cytosol] + H+ [cytosol] + ADP [cytosol] + K+ [cytosol] | several | 3.6.3.10, 3.6.3.12, 7.2.2.d | k141_139738_2854_533 | -
maltotetraose transport via ABC system (periplasm) | H2O [cytosol] + ATP [cytosol] + Maltotetraose [extracellular space] → Phosphate [cytosol] + H+ [cytosol] + ADP [cytosol] + Maltotetraose [cytosol] | several | 3.6.3.18, 7.5.2.1 | k141_57804_3_848 | -
Mg2+-importing ATPase | H2O [cytosol] + ATP [cytosol] + Mg [extracellular space] → Phosphate [cytosol] + H+ [cytosol] + ADP [cytosol] + Mg [cytosol] | several | 3.6.3.2, 7.2.2.m | k141_139738_2833_314 | -
magnesium (Mg+2) transport in/out via proton antiport (periplasm) | 2 H+ [cytosol] + Mg [extracellular space] ⇌ 2 H+ [extracellular space] + Mg [cytosol] | several | - | - | -
Lead (Pb+2) ABC transporter | H2O [cytosol] + ATP [cytosol] + Pb [cytosol] → Phosphate [cytosol] + H+ [cytosol] + ADP [cytosol] + Pb [extracellular space] | several | - | k141_36704_539_2290 or k141_62211_994_3177 | -
H+/K+ gastric/non-gastric P-ATPase and ABC ATPase | H2O [cytosol] + ATP [cytosol] + K+ [extracellular space] → Phosphate [cytosol] + ADP [cytosol] + H+ [extracellular space] + K+ [cytosol] | several | - | k141_139738_2854_533 | -
Na+/K+-exchanging ATPase | H2O [cytosol] + ATP [cytosol] + Na+ [cytosol] + K+ [extracellular space] → Phosphate [cytosol] + H+ [cytosol] + ADP [cytosol] + Na+ [extracellular space] + K+ [cytosol] | several | - | k141_139738_2854_533 | -
L-arabinose transport via ABC system | H2O [cytosol] + ATP [cytosol] + D-Arabinose [extracellular space] → Phosphate [cytosol] + H+ [cytosol] + ADP [cytosol] + D-Arabinose [cytosol] | several | - | k141_115915_1911_3398 or k141_57804_3_848 | -
3-deoxy-D-manno-octulosonate D-arabinose-lyase (pyruvate-forming) | KDO ⇌ Pyruvate + D-Arabinose | cytosol | 4.1.2.23 | - | -
pyruvate ferredoxin oxidoreductase | H+ + Acetyl-CoA + CO2 + 2 Reducedferredoxin ⇌ Pyruvate + CoA + 2 Oxidizedferredoxin | cytosol | 1.2.7.1, 1.2.7.2 | - | -
ferredoxin hydrogenase (chemiosmosis) | 4 H+ [cytosol] + 2 Reducedferredoxin [cytosol] ⇌ 2 H+ [extracellular space] + 2 Oxidizedferredoxin [cytosol] + H2 [cytosol] | several | 1.12.7.2 | - | -
hydrogen transport via diffusion (extracellular to periplasm) | H2 [cytosol] ⇌ H2 [extracellular space] | several | - | - | -